One subsystem of AGORA2 Roseburia nov ERR1022344, a genome-scale metabolic model of Roseburia nov ERR1022344, version 2.01: 12 reactions and 7 genes.

1. DCMP Deaminase, EC 3.5.4.12
   dCMP + H2O + H+ <=> dUMP + Ammonium  (cytosol)
   Genes: ERR1022344.contigs.RAST.CDS.1806
   Rhea 22927; KEGG R01663; MetaNetX MNXR97185

2. 5-Nucleotidase (dUMP), EC 3.1.3.5, 3.1.3.89
   dUMP + H2O => Deoxyuridine + phosphate  (cytosol)
   Genes: ERR1022344.contigs.RAST.CDS.1824
   Rhea 29358; KEGG R02102; MetaNetX MNXR102028

3. DUTP Diphosphatase, EC 3.6.1.-, 3.6.1.23, 3.6.1.9
   dUTP + H2O => dUMP + H+ + Diphosphate  (cytosol)
   Genes: ERR1022344.contigs.RAST.CDS.1467
   Rhea 10251; KEGG R02100; MetaNetX MNXR97822

4. 5-Nucleotidase (dCMP), EC 3.1.3.5, 3.1.3.89
   dCMP + H2O => Deoxycytidine + phosphate  (cytosol)
   Genes: ERR1022344.contigs.RAST.CDS.1824
   Rhea 29366; KEGG R01664; MetaNetX MNXR102033

5. Deoxycytidine Deaminase, EC 3.5.4.5
   Deoxycytidine + H2O + H+ => Deoxyuridine + Ammonium  (cytosol)
   Genes: ERR1022344.contigs.RAST.CDS.1572
   Rhea 13436; KEGG R02485; MetaNetX MNXR97207

6. 5-Nucleotidase (CMP), EC 3.1.3.5, 3.1.3.91
   CMP + H2O => Cytidine + phosphate  (cytosol)
   Genes: ERR1022344.contigs.RAST.CDS.1824
   Rhea 29370; KEGG R00511; MetaNetX MNXR102034

7. Cytidine Deaminase, EC 3.5.4.5
   Cytidine + H2O + H+ => Ammonium + Uridine  (cytosol)
   Genes: ERR1022344.contigs.RAST.CDS.1572
   Rhea 16072; KEGG R01878; MetaNetX MNXR97039

8. Pyrimidine-Nucleoside Phosphorylase (Uracil), EC 2.4.2.2, 2.4.2.3
   phosphate + Uridine <=> alpha-D-Ribose 1-phosphate + uracil  (cytosol)
   Genes: ERR1022344.contigs.RAST.CDS.1664 or ERR1022344.contigs.RAST.CDS.2496
   Rhea 24391; KEGG R01876; MetaNetX MNXR103377

9. pyrimidine nucleoside phosphorylase cytosine, EC 2.4.2.2
   cytosine + alpha-D-Ribose 1-phosphate <=> Cytidine + phosphate  (cytosol)
   Genes: ERR1022344.contigs.RAST.CDS.1664
   MetaNetX MNXR4547

10. 5-Nucleotidase (dTMP), EC 3.1.3.35, 3.1.3.5, 3.1.3.89
   dTMP + H2O => phosphate + Thymidine  (cytosol)
   Genes: ERR1022344.contigs.RAST.CDS.1824
   Rhea 11083; KEGG R01569; MetaNetX MNXR102035

11. P1,P4-Bis(5-nucleosyl)-tetraphosphate nucleotidohydrolase, EC 3.6.1.17
   H2O + P1,P4-Bis(5-uridyl) tetraphosphate; UppppU <=> 2 H+ + UMP + UTP  (cytosol)
   Genes: ERR1022344.contigs.RAST.CDS.1856
   MetaNetX MNXR73713

12. 5-Nucleotidase (UMP), EC 3.1.3.5
   H2O + UMP => phosphate + Uridine  (cytosol)
   Genes: ERR1022344.contigs.RAST.CDS.1824
   Rhea 29362; KEGG R00963; MetaNetX MNXR102032

Genes: ERR1022344.contigs.RAST.CDS.1572, ERR1022344.contigs.RAST.CDS.1806, ERR1022344.contigs.RAST.CDS.1467, ERR1022344.contigs.RAST.CDS.1824, ERR1022344.contigs.RAST.CDS.1664, ERR1022344.contigs.RAST.CDS.2496, ERR1022344.contigs.RAST.CDS.1856

Subsystem: Pyrimidine catabolism